A KEGG organism pathway
Organism: Pseudomonas fluorescens Pf0-1 (Prokaryotes > Bacteria > other Gammaproteobacteria > Pseudomonas)
Projected from a reference pathway through KEGG orthologs, so not all of it need apply to this organism.

[Reactions]
- OPC8-CoA => trans-2-Enoyl-OPC8-CoA. OPC8-CoA + FAD <=> trans-2-Enoyl-OPC8-CoA + FADH2 (R07888, EC 1.3.3.6). Catalysed by acyl-CoA oxidase: Pfl01_2861.
- 3-Oxo-OPC8-CoA => OPC6-CoA. OPC6-CoA + Acetyl-CoA <=> CoA + 3-Oxo-OPC8-CoA (R07891, EC 2.3.1.16). Catalysed by acetyl-CoA acyltransferase: fadA (Pfl01_3878), Pfl01_4096.
- OPC6-CoA => trans-2-Enoyl-OPC6-CoA. OPC6-CoA + FAD <=> trans-2-Enoyl-OPC6-CoA + FADH2 (R07892, EC 1.3.3.6). Catalysed by acyl-CoA oxidase: Pfl01_2861.
- 3-Oxo-OPC6-CoA => OPC4-CoA. OPC4-CoA + Acetyl-CoA <=> CoA + 3-Oxo-OPC6-CoA (R07895, EC 2.3.1.16). Catalysed by acetyl-CoA acyltransferase: fadA, Pfl01_4096.
- OPC4-CoA => trans-2-Enoyl-OPC4-CoA. OPC4-CoA + FAD <=> trans-2-Enoyl-OPC4-CoA + FADH2 (R07896, EC 1.3.3.6). Catalysed by acyl-CoA oxidase: Pfl01_2861.
- 3-Oxo-OPC4-CoA => (+)-7-Isojasmonic acid CoA. (+)-7-Isojasmonic acid CoA + Acetyl-CoA <=> CoA + 3-Oxo-OPC4-CoA (R07899, EC 2.3.1.16). Catalysed by acetyl-CoA acyltransferase: fadA, Pfl01_4096.

The pathway described above: alpha-Linolenic acid metabolism - Pseudomonas fluorescens Pf0-1
KEGG pathway pfo00592
Class: Metabolism > Lipid metabolism
